One subsystem of 1912896.5 (emmamglass/ProbioticsAndWomensHealth), a genome-scale metabolic model of Bacteroides ovatus: 5 reactions and 5 genes.
The model file names no subsystems; reactions are grouped by the subsystem or pathway that their identifiers have in BiGG, VMH, KEGG or MetaCyc, so a group may be only a fragment of its pathway.
Identifiers like boa:Bovatus_00259 are KEGG genes, often of other species, which seem to stand in for this genome's matching genes.

1. 3'-Phospho-5'-Adenylyl Sulfate 3'-Phosphohydrolase, EC 3.1.3.7
   H2O + 3-phosphoadenylylsulfate → Phosphate + APS  (cytosol)
   Genes: boa:Bovatus_00259 or boa:Bovatus_04092

2. alkanesulfonate, reduced-FMN:oxygen oxidoreductase, EC 1.14.14.5
   Alkanesulfonate + O2 + FMNH2 ⇌ H2O + FMN + Sulfite + RCHO  (cytosol)
   Genes: pam:PANA_1376

3. Sulfite Reductase (Ferredoxin), EC 1.8.7.1
   6 H+ + Sulfite + 6 Reducedferredoxin ⇌ 3 H2O + H2S + 6 Oxidizedferredoxin  (cytosol)
   Genes: shg:Sph21_3190

4. thiosulfate:6-decylubiquinone oxidoreductase, EC 1.8.5.2
   Decylubiquinone + 2 H2S2O3 ⇌ Decylubiquinol + Tetrathionate  (cytosol)
   Genes: clg:Calag_1231

5. L-Homocysteine Hydrogen-Sulfide-Lyase (Deaminating; 2-Oxobutanoate-Forming), EC 4.4.1.2
   H2O + Homocysteine → NH3 + H+ + 2-Oxobutyrate + H2S  (cytosol)

Genes: shg:Sph21_3190, boa:Bovatus_00259, boa:Bovatus_04092, pam:PANA_1376, clg:Calag_1231

Subsystem: Sulfur metabolism